One subsystem of output_orthofinder_from_IAI1 (PaulineGHG/aucomana), a genome-scale metabolic model of an organism or community that the file does not name: 4 reactions and 4 genes.

1. glucose-6-phosphate dehydrogenase
   D-glucopyranose 6-phosphate + NADP+ => 6-phospho D-glucono-1,5-lactone + NADPH + H+  (cytosol)
   Genes: SF1862

2. isocitrate dehydrogenase, specific for NADP+; e14 prophage
   D-threo-isocitrate + NADP+ <=> 2-oxoglutarate + CO2 + NADPH  (cytosol)
   Genes: SF1155

3. NAD kinase
   NAD+ + ATP => H+ + NADP+ + ADP  (cytosol)
   Genes: SF2674

4. aldehyde dehydrogenase B
   acetaldehyde + NADP+ + H2O => acetate + NADPH + 2 H+  (cytosol)
   Genes: SF3626

Subsystem: NAD/NADP-NADH/NADPH cytosolic interconversion (yeast)